One subsystem of AGORA2 Escherichia coli EC1863, a genome-scale metabolic model of Escherichia coli EC1863, version 2.01: 16 reactions and 18 genes.

1. ATP:2-deoxy-5-hydroxymethylcytidine-5-diphosphate phosphotransferase
   2-Deoxy-5-hydroxymethylcytidine-5-diphosphate + ATP <-> 2-Deoxy-5-hydroxymethylcytidine-5-triphosphate + ADP  (cytosol)
   Genes: WP_000963837.1

2. Cytosine Deaminase, EC 3.5.4.1
   cytosine + H2O + H+ -> Ammonium + uracil  (cytosol)
   Genes: ECEC1863_RS23885 or WP_001301830.1

3. Pyrimidine-Nucleoside Phosphorylase (Uracil), EC 2.4.2.2, 2.4.2.3
   phosphate + Uridine <-> alpha-D-Ribose 1-phosphate + uracil  (cytosol)
   Genes: WP_000045180.1 or ECEC1863_RS04085

4. dCTP aminohydrolase (dUMP-forming)
   dCTP + 2 H2O -> dUMP + Ammonium + Diphosphate  (cytosol)
   Genes: ECEC1863_RS12720 or WP_000553550.1

5. 5-Nucleotidase (dUMP), EC 3.1.3.5, 3.1.3.89
   dUMP + H2O -> Deoxyuridine + phosphate  (cytosol)
   Genes: ECEC1863_RS23175 or ECEC1863_RS09750

6. Dihydropyrimidinase (5, 6-Dihydrouracil), EC 3.5.2.2
   5,6-dihydrouracil + H2O -> N-carbamoyl-beta-alaninate + H+  (cytosol)
   Genes: ECEC1863_RS02400

7. Dihydropyrimidinase (Dihydrothymine), EC 3.5.2.2
   5,6-dihydrothymine + H2O -> 3-Ureidoisobutyrate + H+  (cytosol)
   Genes: ECEC1863_RS02400

8. DUTP Diphosphatase, EC 3.6.1.-, 3.6.1.23, 3.6.1.9
   dUTP + H2O -> dUMP + H+ + Diphosphate  (cytosol)
   Genes: (WP_000976070.1 or ECEC1863_RS05290) or (WP_001281927.1 or ECEC1863_RS08145 or WP_001301859.1)

9. 5-Methylcytosine aminohydrolase, EC 3.5.4.1
   5-Methylcytosine + H2O + H+ -> Ammonium + Thymine  (cytosol)
   Genes: WP_001301830.1 or ECEC1863_RS23885

10. Thymidine Phosphorylase, EC 2.4.2.2, 2.4.2.4
   phosphate + Thymidine <-> 2-Deoxy-D-ribose 1-phosphate + Thymine  (cytosol)
   Genes: WP_000477811.1 or ECEC1863_RS01390

11. 5-Nucleotidase (UMP), EC 3.1.3.5
   H2O + UMP -> phosphate + Uridine  (cytosol)
   Genes: ECEC1863_RS23175

12. 5-Nucleotidase (dCMP), EC 3.1.3.5, 3.1.3.89
   dCMP + H2O -> Deoxycytidine + phosphate  (cytosol)
   Genes: ECEC1863_RS23175

13. Deoxycytidine Deaminase, EC 3.5.4.5
   Deoxycytidine + H2O + H+ -> Deoxyuridine + Ammonium  (cytosol)
   Genes: (ECEC1863_RS12720 or WP_000553550.1) or ECEC1863_RS22925

14. 5-Nucleotidase (CMP), EC 3.1.3.5, 3.1.3.91
   CMP + H2O -> Cytidine + phosphate  (cytosol)
   Genes: ECEC1863_RS23175

15. Cytidine Deaminase, EC 3.5.4.5
   Cytidine + H2O + H+ -> Ammonium + Uridine  (cytosol)
   Genes: (ECEC1863_RS12720 or WP_000553550.1) or ECEC1863_RS22925

16. 5-Nucleotidase (dTMP), EC 3.1.3.35, 3.1.3.5, 3.1.3.89
   dTMP + H2O -> phosphate + Thymidine  (cytosol)
   Genes: ECEC1863_RS23175

Genes: WP_000963837.1, ECEC1863_RS23885, WP_001301830.1, ECEC1863_RS12720, WP_000553550.1, ECEC1863_RS22925, ECEC1863_RS02400, WP_000976070.1, ECEC1863_RS05290, WP_001281927.1, ECEC1863_RS08145, WP_001301859.1, ECEC1863_RS23175, ECEC1863_RS09750, WP_000045180.1, ECEC1863_RS04085, WP_000477811.1, ECEC1863_RS01390

Subsystem: Pyrimidine catabolism